glutaminyl-tRNAgln biosynthesis via transamidation in an organism or community that the file does not name
Subsystem of 370_genome (pavan-kumar-s/community_modelling), a genome-scale metabolic model of an organism or community that the file does not name. It holds 3 reactions and 6 genes.

reaction | equation | compartment | EC | gene rule | PMID
rxn00189_c0: L-Glutamine amidohydrolase | H2O + L-Glutamine → L-Glutamate + NH3 | cytosol | 6.3.5.5, 2.7.2.9 | NODE_1_1224992_1224348 and NODE_1_154974_155543 and NODE_2_76214_72837 and NODE_2_77385_76225 | -
rxn06937_c0: L-Glutamate:tRNA(Glu) ligase (AMP-forming) | ATP + L-Glutamate + tRNA-Glu → H+ + AMP + PPi + L-Glutamyl-tRNA-Glu | cytosol | 6.1.1.24 | NODE_1_203614_199892 or NODE_3_238880_237363 | -
rxn01153_c0: D-Glutamine amidohydrolase | H2O + D-Glutamine → NH3 + D-Glutamate | cytosol | 3.5.1.38, 3.5.1.2 | NODE_1_1224992_1224348 and NODE_1_154974_155543 | -

Genes: NODE_1_1224992_1224348, NODE_1_154974_155543, NODE_2_76214_72837, NODE_2_77385_76225, NODE_1_203614_199892, NODE_3_238880_237363